2702.469 (emmamglass/bacterialvaginosis_interactions): Arginine and proline metabolism
Organism: Gardnerella vaginalis
13 reactions and 10 genes.
The model file names no subsystems; reactions are grouped by the subsystem or pathway that their identifiers have in BiGG, VMH, KEGG or MetaCyc, so a group may be only a fragment of its pathway.
The model names genes by KEGG entries, such as bac:BamMC406_5161. These are probably homologs, not this organism's own genes.

- O2 + gamma-L-Glutamylputrescine + H2O → gamma-glutamyl-gamma-butyraldehyde + H2O2 + NH3 in the cytosol. rxn05124 (EC 1.4.3.-, 1.4.3.M3), encoded by bac:BamMC406_5161.
- Putrescine + Acetyl-CoA → N-Acetylputrescine + CoA + H+ in the cytosol. Acetyl-Coa:Putrescine N-Acetyltransferase (EC 2.3.1.57), encoded by frf:LO80_03075.
- trans-4-Hydroxy-L-proline + NAD ⇌ 3-Hydroxy-L-1-pyrroline-5-carboxylate + NADH + 2 H+ in the cytosol. HPROa (EC 1.5.1.2), encoded by gvh:HMPREF9231_0861.
- NADP + trans-4-Hydroxy-L-proline ⇌ NADPH + 2 H+ + 3-Hydroxy-L-1-pyrroline-5-carboxylate in the cytosol. L-hydroxyproline dehydrogenase (NADP) (EC 1.5.1.2), encoded by gvh:HMPREF9231_0861.
- (2S,4R)-2-amino-4-hydroxypentanedioate + 2-Oxoglutarate ⇌ (2R)-2-hydroxy-4-oxopentanedioate + L-Glutamate in the cytosol. L-erythro-4-Hydroxyglutamate:2-oxoglutarate aminotransferase (EC 2.6.1.1, 2.6.1.23), encoded by gvg:HMPREF0421_20325.
- ATP + L-Glutamate ⇌ ADP + L-Glutamyl 5-phosphate in the cytosol. ATP-L-glutamate 5-phosphotransferase (EC 2.7.2.11), encoded by gvh:HMPREF9231_1231.
- NADPH + L-Glutamyl 5-phosphate + H+ → NADP + L-Glutamate5-semialdehyde + Phosphate in the cytosol. Glutamate-5-Semialdehyde Dehydrogenase, Glyoxysome (EC 1.2.1.41), encoded by gvg:HMPREF0421_20864.
- Acetyl-CoA + L-Glutamate → N-Acetyl-L-glutamate + CoA + H+ in the cytosol. Amino-Acid N-Acetyltransferase (EC 2.3.1.1), encoded by cig:E7741_00380.
- 4-Guanidinobutanamide + H2O → 4-Guanidinobutanoate + NH3 in the cytosol. 4-Guanidinobutanamide amidohydrolase (EC 3.5.1.4), encoded by lagg:B0E33_10030.
- Ornithine → L-Proline + NH3 in the cytosol. L-Ornithine Ammonia-Lyase (Cyclizing; L-Proline-Forming) (EC 4.3.1.12), encoded by car:cauri_1343.
- L-Proline → D-Proline in the cytosol. Proline Racemase (EC 5.1.1.4), encoded by hdi:HDIA_0807.
- NADP + L-Proline ⇌ 1-Pyrroline-5-carboxylate + NADPH + 2 H+ in the cytosol. 1-pyrroline-5-carboxylate reductase (EC 1.5.1.2), encoded by gvh:HMPREF9231_0861.
- NAD + L-Proline ⇌ NADH + 2 H+ + 1-Pyrroline-5-carboxylate in the cytosol. 1-pyrroline-5-carboxylate reductase (EC 1.5.1.2), encoded by gvh:HMPREF9231_0861.